Cardiolipin Biosynthesis CL(a-13:0/a-15:0/i-22:0/a-15:0) (SMP0044255, PW045159)

Organism: Homo sapiens
Category: Disease

Reactions:
1. NADH + Dihydroxyacetone phosphate + Hydrogen Ion => NAD + Glycerol 3-phosphate; catalysed by Glycerol-3-phosphate dehydrogenase [NAD(+)], cytoplasmic (GPD1)
2. Anteisotridecanoyl-CoA + Glycerol 3-phosphate => Coenzyme A + LPA(a-13:0/0:0); catalysed by Glycerol-3-phosphate acyltransferase 1, mitochondrial (GPAM)
3. Anteisopentadecanoyl-CoA + LPA(a-13:0/0:0) => Coenzyme A + PA(a-13:0/a-15:0); catalysed by 1-acyl-sn-glycerol-3-phosphate acyltransferase epsilon (AGPAT5)
4. Cytidine triphosphate + PA(a-13:0/a-15:0) => CDP-DG(a-13:0/a-15:0) + Pyrophosphate; catalysed by Phosphatidate cytidylyltransferase 2 (CDS2); EC 2.7.7.41
5. CDP-DG(a-13:0/a-15:0) + Glycerol 3-phosphate => Cytidine monophosphate + PGP(a-13:0/a-15:0); catalysed by CDP-diacylglycerol--glycerol-3-phosphate 3-phosphatidyltransferase, mitochondrial (PGS1); EC 2.7.8.5
6. Water + PGP(a-13:0/a-15:0) => PG(a-13:0/a-15:0) + Phosphate; catalysed by Phosphatidylglycerophosphatase and protein-tyrosine phosphatase 1 (PTPMT1)
7. PG(a-13:0/a-15:0) + CDP-DG(i-22:0/a-15:0) => Cytidine monophosphate + CL(a-13:0/a-15:0/i-22:0/a-15:0); catalysed by Cardiolipin synthase (CRLS1)

Linked pathways:
Glycolysis via Dihydroxyacetone phosphate

Proteins:
Phosphatidate cytidylyltransferase 2 (CDS2, O95674); Cardiolipin synthase (CRLS1, Q9UJA2); CDP-diacylglycerol--glycerol-3-phosphate 3-phosphatidyltransferase, mitochondrial (PGS1, Q32NB8); Glycerol-3-phosphate acyltransferase 1, mitochondrial (GPAM, Q9HCL2); Glycerol-3-phosphate dehydrogenase [NAD(+)], cytoplasmic (GPD1, P21695); Phosphatidylglycerophosphatase and protein-tyrosine phosphatase 1 (PTPMT1, Q8WUK0); 1-acyl-sn-glycerol-3-phosphate acyltransferase epsilon (AGPAT5, Q9NUQ2)

Metabolites:
Anteisopentadecanoyl-CoA; Anteisotridecanoyl-CoA; CDP-DG(a-13:0/a-15:0); CDP-DG(i-22:0/a-15:0); CL(a-13:0/a-15:0/i-22:0/a-15:0); Coenzyme A; Cytidine monophosphate; Cytidine triphosphate; Dihydroxyacetone phosphate; Glycerol 3-phosphate; Hydrogen Ion; LPA(a-13:0/0:0); NAD; NADH; PA(a-13:0/a-15:0); PG(a-13:0/a-15:0); PGP(a-13:0/a-15:0); Phosphate; Pyrophosphate; Water

Description:
Cardiolipin (CL) is an important component of the inner mitochondrial membrane where it constitutes about 20% of the total lipid composition. It is essential for the optimal function of numerous enzymes that are involved in mitochondrial energy metabolism. (Wikipedia) Cardiolipin biosynthesis occurs mainly in the mitochondria, but there also exists an alternative synthesis route for CDP-diacylglycerol that takes place in the endoplasmic reticulum. This second route may supplement this pathway. All membrane-localized enzymes are coloured dark green in the image. First, dihydroxyacetone phosphate (or glycerone phosphate) from glycolysis is used by the cytosolic enzyme glycerol-3-phosphate dehydrogenase [NAD(+)] to synthesize sn-glycerol 3-phosphate. Second, the mitochondrial outer membrane enzyme glycerol-3-phosphate acyltransferase esterifies an acyl-group to the sn-1 position of sn-glycerol 3-phosphate to form 1-acyl-sn-glycerol 3-phosphate (lysophosphatidic acid or LPA). Third, the enzyme 1-acyl-sn-glycerol-3-phosphate acyltransferase converts LPA into phosphatidic acid (PA or 1,2-diacyl-sn-glycerol 3-phosphate) by esterifying an acyl-group to the sn-2 position of the glycerol backbone. PA is then transferred to the inner mitochondrial membrane to continue cardiolipin synthesis. Fourth, magnesium-dependent phosphatidate cytidylyltransferase catalyzes the conversion of PA into CDP-diacylglycerol. Fifth, CDP-diacylglycerol--glycerol-3-phosphate 3-phosphatidyltransferase synthesizes phosphatidylglycerophosphate (PGP). Sixth, phosphatidylglycerophosphatase and protein-tyrosine phosphatase dephosphorylates PGP to form phosphatidylglycerol (PG). Last, cardiolipin synthase catalyzes the synthesis of cardiolipin by transferring a phosphatidyl group from a second CDP-diacylglycerol to PG. It requires a divalent metal cation cofactor. Newly synthesized cardiolipins undergo remodeling, a process carried out by the enzyme tafazzin. A mutated tafazzin gene disrupts this post-synthetic remodeling and causes Barth syndrome (BTHS), an X-linked human disease (PMID: 16973164). BTHS patients seem to lack acyl specificity and consequently, many potential cardiolipin species can exist (PMID: 16226238).

References:
PMID 16678169, PMID 21173190, PMID 22409430, PMID 18238778, PMID 16460752, PMID 24549054, PMID 7772607, PMID 14702039, PMID 17974005